1650663.0 (lanl/friendlyNets): Glycerophospholipid metabolism
Organism: Allofournierella massiliensis
5 reactions and 2 genes.
The model file names no subsystems; reactions are grouped by the subsystem or pathway that their identifiers have in BiGG, VMH, KEGG or MetaCyc, so a group may be only a fragment of its pathway.

reaction | equation | compartment | EC | gene rule | PMID
rxn00758_c0: sn-Glycero-3-phosphocholine glycerophosphohydrolase | Glycerophosphocholine + H2O → Choline + H+ + Glycerol-3-phosphate | cytosol | 3.1.4.2, 3.1.4.46 | ACESYO_RS00705 [WP_058966758.1] | -
rxn00612_c0: sn-Glycerol-3-phosphate:NADP+ 2-oxidoreductase | NADP + Glycerol-3-phosphate ⇌ Glycerone-phosphate + NADPH + H+ | cytosol | 1.1.1.94 | ACESYO_RS13780 [WP_058963048.1] | -
rxn00611_c0: sn-Glycerol-3-phosphate:NAD+ 2-oxidoreductase | NAD + Glycerol-3-phosphate ⇌ NADH + H+ + Glycerone-phosphate | cytosol | 1.1.1.8, 1.1.1.94 | ACESYO_RS13780 [WP_058963048.1] | -
rxn00621_c0: CTP:sn-glycerol-3-phosphate cytidylyltransferase | CTP + Glycerol-3-phosphate → PPi + CDPglycerol | cytosol | 2.7.7.39 | - | -
rxn01073_c0: sn-Glycero-3-phosphoethanolamine glycerophosphohydrolase | H2O + Glycerophosphoethanolamine → Aminoethanol + H+ + Glycerol-3-phosphate | cytosol | 3.1.4.2, 3.1.4.46 | ACESYO_RS00705 [WP_058966758.1] | -